AGORA2 Escherichia coli 95 0183: Glutathione metabolism
Organism: Escherichia coli 95 0183
12 reactions and 24 genes.

1. Alanyl Aminopeptidase (Cys-Gly) (AMPTASECG), EC 3.4.11.1, 3.4.11.2, 3.4.11.23, 3.4.13.-, 3.4.13.18
   L-cysteinylglycine + Water => L-cysteine + Glycine  (cytosol)
   Genes: (EC950183_RS23610 or WP_001018194.1) or EC950183_RS00480 or EC950183_RS10280 or EC950183_RS19365 or EC950183_RS23130 or (EC950183_RS29325 or EC950183_RS29320) or (EC950183_RS09630 or WP_000133587.1) or (EC950183_RS29320 or EC950183_RS29325 or EC950183_RS24795)
   Rhea 28786; KEGG R00899; MetaNetX MNXR95828

2. Gamma-Glutamylcysteine Synthetase (GLUCYS), EC 6.3.2.2
   ATP + L-cysteine + L-glutamate => ADP + gamma-L-Glutamyl-L-cysteine + proton + hydrogenphosphate  (cytosol)
   Genes: EC950183_RS08930 or WP_000611788.1
   Rhea 13288; KEGG R00894; MetaNetX MNXR100074

3. Glutathione Synthetase (GTHS), EC 6.3.2.3
   ATP + gamma-L-Glutamyl-L-cysteine + Glycine => ADP + Reduced glutathione + proton + hydrogenphosphate  (cytosol)
   Genes: WP_000593272.1 or EC950183_RS07640
   Rhea 13560; KEGG R00497; MetaNetX MNXR100450

4. Glutathione: 15-HPETE oxidoreductase (GOR)
   15(S)-HPETE(1-) + 2 Reduced glutathione <=> Oxidized glutathione + Water + (15S)-15-Hydroxy-5,8,11-cis-13-trans-eicosatetraenoate  (cytosol)
   Genes: WP_001154193.1 or EC950183_RS14470

5. glutathione disulfide reductase (GTHRD), EC 1.8.1.7
   2 Reduced glutathione + Nicotinamide adenine dinucleotide phosphate <=> Oxidized glutathione + proton + Nicotinamide adenine dinucleotide phosphate - reduced  (cytosol)
   Genes: EC950183_RS04995
   MetaNetX MNXR2826

6. Glutathione Peroxidase (GTHP), EC 1.11.1.9
   2 Reduced glutathione + Hydrogen peroxide => Oxidized glutathione + 2 Water  (cytosol)
   Genes: (WP_001154193.1 or EC950183_RS14470) or (WP_001154193.1 or EC950183_RS14470)
   MetaNetX MNXR2828

7. Glutathione:poly(4-glutamyl-cysteinyl)glycine 4-glutamylcysteinyltransferase (PGCGGCT)
   (gamma-Glutamylcysteine)n-glycine + Reduced glutathione <=> [Glu(-Cys)]n+1-Gly + Glycine  (cytosol)
   Genes: WP_000595064.1

8. 5-Oxoproline Amidohydrolase (ATP-Hydrolysing) (Ir) (OPAHir), EC 3.5.2.9
   5-oxoprolinate + ATP + 2 Water => ADP + L-glutamate + proton + hydrogenphosphate  (cytosol)
   Genes: EC950183_RS07685 or WP_000105566.1
   MetaNetX MNXR33124

9. (5-Glutamyl)-peptide:amino-acid 5-glutamyltransferase (5GLUP5T1), EC 2.3.2.2
   L-3-Cyanoalanine + L-glutamate + proton <=> gamma-Glutamyl-beta-cyanoalanine + Water  (cytosol)
   Genes: EC950183_RS05385
   MetaNetX MNXR74185

10. (5-Glutamyl)-peptide:amino-acid 5-glutamyltransferase (5GLUP5T2), EC 2.3.2.2
   L-3-Cyanoalanine + L-glutamate + 2 proton => gamma-Glutamyl-3-aminopropiononitrile + Carbon dioxide + Water  (cytosol)
   Genes: EC950183_RS05385
   MetaNetX MNXR79647

11. Gamma-glutamyltransferase (GGTA), EC 2.3.2.2
   L-cysteinylglycine + L-glutamate => Reduced glutathione + Water  (cytosol)
   Genes: EC950183_RS05385
   MetaNetX MNXR31648

12. trypanothione:hydroperoxide oxidoreductase (TPTHOR)
   N1,N8-Bis(glutathionyl)spermidine + Hydroperoxide <=> Water + ROH + Trypanothione disulfide  (cytosol)
   Genes: WP_000152320.1 or WP_001068682.1